One subsystem of filtered-Reactions.tbl (DriesClose/Validation-PaRMMoSaHN), a genome-scale metabolic model of an organism or community that the file does not name: 15 reactions and 7 genes.

1. L-Leucine:2-oxoglutarate aminotransferase, EC 2.6.1.42
   2-Oxoglutarate + L-Leucine <=> L-Glutamate + 4MOP  (cytosol)
   Genes: HFBJIN_05660

2. L-Valine:2-oxoglutarate aminotransferase, EC 2.6.1.42
   2-Oxoglutarate + L-Valine <=> L-Glutamate + 3-Methyl-2-oxobutanoate  (cytosol)
   Genes: HFBJIN_05660

3. L-Isoleucine:2-oxoglutarate aminotransferase, EC 2.6.1.42
   2-Oxoglutarate + L-Isoleucine <=> L-Glutamate + 3MOP  (cytosol)
   Genes: HFBJIN_05660

4. 2,3-Dihydroxy-3-methylbutanoate hydro-lyase, EC 4.2.1.9
   2,3-Dihydroxy-isovalerate => H2O + 3-Methyl-2-oxobutanoate  (cytosol)
   Genes: HFBJIN_08160 or HFBJIN_20810

5. (R)-2,3-Dihydroxy-3-methylbutanoate hydro-lyase, EC 4.2.1.9
   (2R)-2,3-dihydroxy-3-methylbutanoate => H2O + 3-Methyl-2-oxobutanoate  (cytosol)
   Genes: HFBJIN_08160 or HFBJIN_20810

6. pyruvate:pyruvate acetaldehydetransferase (decarboxylating), EC 2.2.1.6, 4.1.3.18
   H+ + 2 Pyruvate => CO2 + ALCTT  (cytosol)
   Genes: HFBJIN_01280 or HFBJIN_13655 or HFBJIN_14845

7. 2-Acetolactate pyruvate-lyase (carboxylating), EC 2.2.1.6, 4.1.3.18
   ALCTT + TPP <=> Pyruvate + 2-Hydroxyethyl-ThPP  (cytosol)
   Genes: HFBJIN_01280 or HFBJIN_13655 or HFBJIN_14845

8. pyruvate:thiamin diphosphate acetaldehydetransferase (decarboxylating), EC 2.2.1.6, 4.1.3.18
   H+ + Pyruvate + TPP => CO2 + 2-Hydroxyethyl-ThPP  (cytosol)
   Genes: HFBJIN_01280 or HFBJIN_13655 or HFBJIN_14845

9. (S)-2-Aceto-2-hydroxybutanoate pyruvate-lyase (carboxylating), EC 2.2.1.6, 4.1.3.18
   2-Hydroxyethyl-ThPP + 2-Oxobutyrate <=> TPP + 2-Aceto-2-hydroxybutanoate  (cytosol)
   Genes: HFBJIN_01280 or HFBJIN_13655 or HFBJIN_14845

10. (S)-2-Acetolactate pyruvate-lyase (carboxylating), EC 2.2.1.6, 4.1.3.18
   TPP + (2S)-2-hydroxy-2-methyl-3-oxobutanoate <=> Pyruvate + 2-Hydroxyethyl-ThPP  (cytosol)
   Genes: HFBJIN_01280 or HFBJIN_13655 or HFBJIN_14845

11. pyruvate:2-oxobutanoate acetaldehydetransferase (decarboxylating), EC 2.2.1.6, 4.1.3.18
   H+ + Pyruvate + 2-Oxobutyrate => CO2 + 2-Aceto-2-hydroxybutanoate  (cytosol)
   Genes: HFBJIN_01280 or HFBJIN_13655 or HFBJIN_14845

12. ketol-acid reductoisomerase (2-Acetolactate), EC 1.1.1.86, 1.1.1.89
   H+ + NADPH + 2-Aceto-2-hydroxybutanoate <=> NADP + 2,3-Dihydroxy-3-methylvalerate  (cytosol)
   Genes: HFBJIN_01285

13. (R)-2,3-Dihydroxy-3-methylpentanoate hydro-lyase, EC 4.2.1.9
   2,3-Dihydroxy-3-methylvalerate => H2O + 3MOP  (cytosol)
   Genes: HFBJIN_08160 or HFBJIN_20810

14. dihydroxy-acid dehydratase (2,3-dihydroxy-3-methylpentanoate), EC 4.2.1.9
   2,3-Dihydroxy-3-methylvalerate => H2O + (R)-2-Oxo-3-methylpentanoate  (cytosol)
   Genes: HFBJIN_08160 or HFBJIN_20810

15. pyruvate:pyruvate acetaldehydetransferase (decarboxylating), EC 2.2.1.6, 4.1.3.18
   H+ + 2 Pyruvate => CO2 + (2S)-2-hydroxy-2-methyl-3-oxobutanoate  (cytosol)
   Genes: HFBJIN_01280 or HFBJIN_13655 or HFBJIN_14845

Genes: HFBJIN_01280, HFBJIN_13655, HFBJIN_14845, HFBJIN_05660, HFBJIN_08160, HFBJIN_20810, HFBJIN_01285

Subsystem: L-isoleucine biosynthesis IV